One subsystem of MAG4 (Sahak212/metabolic_models), a genome-scale metabolic model of an organism or community that the file does not name: 3 reactions and 1 gene.

- S-Adenosyl-L-methionine + Demethylphylloquinone -> H+ + S-Adenosyl-homocysteine + Vitamin K1 in the cytosol. rxn04674 (EC 2.1.1.163), encoded by contig_4_164176_163469.
- S-Adenosyl-L-methionine + 2-Demethylmenaquinol 8 -> H+ + S-Adenosyl-homocysteine + Menaquinol 8 in the cytosol. S-adenosylmethione:2-demthylmenaquinole methyltransferase (menaquinone 8) (EC 2.1.1.163), encoded by contig_4_164176_163469.
- S-Adenosyl-L-methionine + 2-[(2E,6E,10E,14E,18E)-3,7,11,15,19,23-hexamethyltetracosa-2,6,10,14,18,22-hexaen-1-yl]naphthalene-1,4-diol -> H+ + S-Adenosyl-homocysteine + Menaquinol6 in the cytosol. RXN-9220 (EC 2.1.1.163), encoded by contig_4_164176_163469.

Subsystem: menaquinol-8 biosynthesis